One subsystem of AGORA2 Cronobacter sakazakii ATCC BAA 894, a genome-scale metabolic model of Cronobacter sakazakii ATCC BAA 894, version 2.01: 25 reactions and 22 genes.

1. 1,4-beta-D-Glucan glucohydrolase, EC 3.2.1.21
   cellobiose + H2O → 2 D-glucose  (cytosol)
   Genes: g.683.peg.3394

2. beta-glucosidase (methyl-alpha-D-glucoside), EC 3.2.1.21
   H2O + alpha-Methyl-D-glucoside ⇌ D-glucose + methanol  (cytosol)
   Genes: g.683.peg.3394

3. beta-glucosidase, EC 3.2.1.21
   H2O + beta-Methylglucoside ⇌ D-glucose + methanol  (cytosol)
   Genes: g.683.peg.3394

4. beta-glucoside kinase, cellobiose kinase
   ATP + cellobiose → 6-Phospho-beta-D-glucosyl-(1,4)-D-glucose + ADP + H+  (cytosol)
   Genes: g.683.peg.1956

5. beta-fructofuranosidase, EC 3.2.1.26
   H2O + Sucrose 6-phosphate → D-Fructose + D-Glucose 6-phosphate  (cytosol)
   Genes: g.683.peg.2275

6. alpha,alpha-trehalose-phosphate synthase (UDP-forming), EC 2.4.1.15
   D-Glucose 6-phosphate + UDPglucose → H+ + alpha,alpha-Trehalose 6-phosphate + UDP  (cytosol)
   Genes: g.683.peg.855

7. trehalose-6-phosphate hydrolase, EC 3.2.1.93
   H2O + alpha,alpha-Trehalose 6-phosphate → D-Glucose 6-phosphate + D-glucose  (cytosol)
   Genes: g.683.peg.1579

8. trehalose-phosphatase, EC 3.1.3.12
   H2O + alpha,alpha-Trehalose 6-phosphate → phosphate + Trehalose  (cytosol)
   Genes: g.683.peg.239

9. maltose trehalose isomerase, EC 5.4.99.16
   Trehalose ⇌ Maltose  (cytosol)
   Genes: g.683.peg.118

10. Amylomaltase (maltotriose), EC 2.4.1.25
   Maltose + maltotriose → D-glucose + Maltotetraose  (cytosol)
   Genes: g.683.peg.3472

11. Amylomaltase (maltotetraose), EC 2.4.1.25
   Maltose + Maltotetraose → D-glucose + maltopentaose  (cytosol)
   Genes: g.683.peg.3472

12. Amylomaltase (maltopentaose), EC 2.4.1.25
   Maltose + maltopentaose → D-glucose + Maltohexaose  (cytosol)
   Genes: g.683.peg.3472

13. Amylomaltase (maltohexaose), EC 2.4.1.25
   Maltose + Maltohexaose → D-glucose + maltoheptaose  (cytosol)
   Genes: g.683.peg.3472

14. Maltodextrin phosphorylase (maltoheptaose), EC 2.4.1.1
   maltoheptaose + phosphate ⇌ D-Glucose 1-phosphate + Maltohexaose  (cytosol)
   Genes: g.683.peg.3499

15. 3 phospho D glyceroyl phosphate alpha D glucose 1 phosphate 6 phosphotransferase
   3-Phospho-D-glyceroyl phosphate + D-Glucose 1-phosphate → 3-Phospho-D-glycerate + Alpha-D-Glucose 1,6-bisphosphate  (cytosol)
   Genes: g.683.peg.2273

16. D Glucose 1 phosphate D glucose 1 phosphate 6 phosphotransferase irreversible
   2 D-Glucose 1-phosphate + H+ → Alpha-D-Glucose 1,6-bisphosphate + D-glucose  (cytosol)
   Genes: g.683.peg.3961

17. Maltodextrin phosphorylase (maltopentaose), EC 2.4.1.1
   maltopentaose + phosphate ⇌ D-Glucose 1-phosphate + Maltotetraose  (cytosol)
   Genes: g.683.peg.3499

18. Maltodextrin phosphorylase (maltohexaose), EC 2.4.1.1
   Maltohexaose + phosphate ⇌ D-Glucose 1-phosphate + maltopentaose  (cytosol)
   Genes: g.683.peg.3499

19. Alpha-Glucosidase, EC 3.2.1.20
   H2O + Maltose → 2 D-glucose  (cytosol)
   Genes: (g.683.peg.1463 or g.683.peg.1179) or g.683.peg.1489

20. maltose O-acetyltransferase, EC 2.3.1.79
   Acetyl-CoA + Maltose ⇌ Acetyl-maltose + CoA  (cytosol)
   Genes: g.683.peg.1462

21. Alpha, Alpha-Trehalase, EC 3.2.1.28
   H2O + Trehalose → 2 D-glucose  (cytosol)
   Genes: g.683.peg.337 or g.683.peg.434

22. glycogen synthase (ADPGlc), EC 2.4.1.21
   ADP alpha-D-glucoside(2-) → ADP + Glycogen + H+  (cytosol)
   Genes: g.683.peg.3355

23. glycogen phosphorylase
   Glycogen + phosphate → D-Glucose 1-phosphate  (cytosol)
   Genes: g.683.peg.3499 or g.683.peg.3030

24. maltose-6-phosphate hydrolase, EC 3.2.1.122
   H2O + Maltose 6-phosphate → D-Glucose 6-phosphate + D-glucose  (cytosol)
   Genes: g.683.peg.3169 or g.683.peg.2161

25. UDPglucose Pyrophosphohydrolase, EC 3.6.1.45, 3.6.1.8, 3.6.1.9
   H2O + UDPglucose → D-Glucose 1-phosphate + 2 H+ + UMP  (cytosol)
   Genes: g.683.peg.1288

Subsystem: Starch and sucrose metabolism